Organism: Bos taurus
Category: Metabolite Pathway / Metabolic
Propagated by homology from SMP0020417

Summary
A triglyceride (TG, triacylglycerol, TAG, or triacylglyceride) is an ester derived from glycerol and three fatty acids. Triglycerides are the main constituents of body fat in humans and other animals, as well as vegetable fat. They are also present in the blood to enable the bidirectional transference of adipose fat and blood glucose from the liver, and are a major component of human skin oils. (Wikipedia) De novo biosynthesis of triglycerides is also known as the phosphatidic acid pathway, and it is mainly associated with the liver and adipose tissue. All membrane-localized enzymes are coloured dark green in the image. First, dihydroxyacetone phosphate (or glycerone phosphate) from glycolysis is used by the cytosolic enzyme glycerol-3-phosphate dehydrogenase [NAD(+)] to synthesize sn-glycerol 3-phosphate. Second, the mitochondrial outer membrane enzyme glycerol-3-phosphate acyltransferase esterifies an acyl-group to the sn-1 position of sn-glycerol 3-phosphate to form 1-acyl-sn-glycerol 3-phosphate (lysophosphatidic acid or LPA). The next three steps are localized to the endoplasmic reticulum membrane. The enzyme 1-acyl-sn-glycerol-3-phosphate acyltransferase converts LPA into phosphatidic acid (1,2-diacyl-sn-glycerol 3-phosphate) by esterifying an acyl-group to the sn-2 position of the glycerol backbone. Next, magnesium-dependent phosphatidate phosphatase catalyzes the conversion of phosphatidic acid into diacylglycerol. Last, the enzyme diacylglycerol O-acyltransferase synthesizes triacylglycerol from diacylglycerol and a fatty acyl-CoA.

Reactions among these elements
1. Dihydroxyacetone phosphate + NADH => Glycerol 3-phosphate + NAD; catalyst: Glycerol-3-phosphate dehydrogenase [NAD(+)], cytoplasmic (GPD1)
2. Tetracosanoyl-CoA   + Glycerol 3-phosphate => Coenzyme A + LysoPA(24:0/0:0); catalyst: Glycerol-3-phosphate acyltransferase (GNPAT)
3. LysoPA(24:0/0:0) + γ-Linolenoyl-CoA => Coenzyme A + PA(24:0/18:3(6Z,9Z,12Z)); catalyst: 1-Acyl-sn-glycerol-3-phosphate acyltransferase
4. PA(24:0/18:3(6Z,9Z,12Z)) + Water => DG(24:0/18:3(6Z,9Z,12Z)/0:0) + Phosphate; catalyst: Phosphatidate phosphatase
5. DG(24:0/18:3(6Z,9Z,12Z)/0:0) + Linoleoyl-CoA => TG(24:0/18:3(6Z,9Z,12Z)/18:2(9Z,12Z)) + Coenzyme A; catalyst: Diacylglycerol O-acyltransferase

Proteins
Glycerol-3-phosphate dehydrogenase [NAD(+)], cytoplasmic (GPD1, Q5EA88)

Metabolites
Coenzyme A; DG(24:0/18:3(6Z,9Z,12Z)/0:0); Dihydroxyacetone phosphate; Glycerol 3-phosphate; Hydrogen Ion; Linoleoyl-CoA; LysoPA(24:0/0:0); NAD; NADH; PA(24:0/18:3(6Z,9Z,12Z)); Phosphate; Tetracosanoyl-CoA  ; TG(24:0/18:3(6Z,9Z,12Z)/18:2(9Z,12Z)); Water; γ-Linolenoyl-CoA

References
PMID 16305752, PMID 16276094, PMID 11860120, PMID 19393038, PMID 11827942, PMID 12077321

Pathway: De Novo Triacylglycerol Biosynthesis TG(24:0/18:3(6Z,9Z,12Z)/18:2(9Z,12Z)) (SMP0153942)